KBase model GCF_001262015.1: Cofactor and Prosthetic Group Biosynthesis
Organism: Prevotella fusca JCM 17724
4 reactions and 1 gene.
The model file names no subsystems; reactions are grouped by the subsystem or pathway that their identifiers have in BiGG, VMH, KEGG or MetaCyc, so a group may be only a fragment of its pathway.

1. 2C-methyl-D-erythritol 2,4 cyclodiphosphate dehydratase
   NADH + H+ + 2-C-methyl-D-erythritol2-4-cyclodiphosphate => H2O + NAD + 1-Hydroxy-2-methyl-2-butenyl 4-diphosphate  (cytosol)
   Genes: ADJ77_RS06400

2. thiazole phosphate synthesis
   ATP + L-Tyrosine + L-Cysteine + 1-deoxy-D-xylulose5-phosphate => H2O + CO2 + PPi + AMP + L-Alanine + 2 H+ + 4-Methyl-5--2-phosphoethyl-thiazole + 4-Hydroxy-benzylalcohol  (cytosol)

3. 4-amino-2-methyl-5-phosphomethylpyrimidine synthetase
   H2O + NAD + AIR => NADH + 2 Formate + 4 H+ + 4-Amino-5-phosphomethyl-2-methylpyrimidine  (cytosol)

4. S-adenosylmethione:2-demethylmenaquinone methyltransferase
   S-Adenosyl-L-methionine + 2-Demethylmenaquinone 8 => S-Adenosyl-homocysteine + H+ + Menaquinone 8  (cytosol)